Pathway: Cationic antimicrobial peptide (CAMP) resistance - Bordetella pertussis B1917
KEGG pathway bpet01503
Organism: Bordetella pertussis B1917 (Prokaryotes > Bacteria > Betaproteobacteria > Bordetella)
Genes are placed on KEGG's reference pathway by orthology. The organism may not use every step.
Class: Human Diseases > Drug resistance: antimicrobial

[Interactions and regulation (reference wiring, genes placed by orthology)]
* B1917_1853 [acrA] binds acrB/B1917_1854 [acrB].
* The complex of B1917_1853 [acrA] + acrB/B1917_1854 [acrB] binds cyaE.
* lpxA activates KDO2-lipid A.
* dltD binds dltB.
* B1917_0843 [dltC] binds D-Alanine.

[Genes]
* pagP (B1917_0828): palmitoyl transferase [K12973; EC 2.3.1.251]
* amiC (B1917_0250): N-acetylmuramoyl-L-alanine amidase [K01448; EC 3.5.1.28]
* mucD (B1917_2346): serine protease [K04771; EC 3.4.21.107]
* dsbA (B1917_0118): thiol:disulfide interchange protein DsbA precursor [K03673; EC 1.8.4.15]
* B1917_1853: efflux system inner membrane protein [K03585]
* B1917_1854: efflux system transmembrane protein [K18138]
* acrB (B1917_2862): acriflavine resistance protein B [K18138]
* cyaE (B1917_3060): cyclolysin secretion protein [K12340]
* lpxA (B1917_2427): UDP-N-acetylglucosamine acyltransferase [K00677; EC 2.3.1.129]
* dltA (B1917_0847): D-alanine--D-alanine ligase [K03367; EC 6.1.1.13]
* dltB (B1917_0846): protein involved in the transfer of D-alanine into teichoic acids [K03739]
* B1917_0843: acyl carrier protein [K14188; EC 6.1.1.13]
* dltD (B1917_0844): protein involved in the transfer of D-alanine into teichoic acids [K03740]
